SRR9220652.asm1 (Gibbons-Lab/2021_microbiome_course_data): Transport (part 1 of 2)
Organism: an organism or community that the file does not name
208 reactions and 201 genes.
The model file names no subsystems; reactions are grouped by the subsystem or pathway that their identifiers have in BiGG, VMH, KEGG or MetaCyc, so a group may be only a fragment of its pathway.

- 2 hydroxy 3 methyl butanoate [cytosol] + H+ [cytosol] → 2 hydroxy 3 methyl butanoate [extracellular space] + H+ [extracellular space]. 2 hydroxy 3 methylbutanoate transport, no gene assigned.
- 2 hydroxy 3 methyl pentanoate [cytosol] + H+ [cytosol] → 2 hydroxy 3 methyl pentanoate [extracellular space] + H+ [extracellular space]. 2 hydroxy 3 methylpentanoate transport, no gene assigned.
- 2 Hydroxymethyl phenol [extracellular space] + H+ [extracellular space] ⇌ 2 Hydroxymethyl phenol [cytosol] + H+ [cytosol]. 2  hydroxymethyl phenol transport inout via proton symport, no gene assigned.
- 2-Phosphoglycolate [extracellular space] + H+ [extracellular space] ⇌ 2-Phosphoglycolate [cytosol] + H+ [cytosol]. 2 Phosphoglycolate transport inout via proton symport, no gene assigned.
- 3 methylbutanoic acid [cytosol] + H+ [cytosol] ⇌ 3 methylbutanoic acid [extracellular space] + H+ [extracellular space]. 3 methylbutanoic acid transport H symport, no gene assigned.
- 4-Hydroxy-benzyl alcohol [extracellular space] ⇌ 4-Hydroxy-benzyl alcohol [cytosol]. MNXR68734, no gene assigned.
- Trans 4 Hydroxy L proline [extracellular space] ⇌ Trans 4 Hydroxy L proline [cytosol]. Trans-4-Hydroxy-L-proline transport (transport mechanism unknown - evidence from biolog data), no gene assigned.
- N-Acetyl-D-glucosamine [extracellular space] + Phosphoenolpyruvate [cytosol] → N-Acetyl-D-glucosamine 6-phosphate [cytosol] + Pyruvate [cytosol]. N-Acetyl-D-glucosamine transport via PEP:Pyr PTS, encoded by k141_168_34 or (k141_136_53 and k141_136_54) or (k141_136_53 and k141_136_54 and k141_95_44) or (k141_136_53 and k141_136_54 and k141_53_16 and k141_95_44).
- D-Galactose [extracellular space] + Phosphoenolpyruvate [cytosol] ⇌ D-Galactose 6-phosphate [cytosol] + Pyruvate [cytosol]. Galactose transport via PTS, encoded by k141_136_53 and k141_136_54 and k141_89_18.
- Lactose [extracellular space] + Phosphoenolpyruvate [cytosol] ⇌ Lactose-6-phosphate [cytosol] + Pyruvate [cytosol]. Lactose transport via PEP:Pyr PTS, encoded by k141_89_18.
- Adenosine [extracellular space] + H+ [extracellular space] → Adenosine [cytosol] + H+ [cytosol]. Adenosine transport in via proton symport, encoded by k141_119_32.
- Ala-Gln [extracellular space] + ATP [cytosol] + H2O [cytosol] → ADP [cytosol] + Ala-Gln [cytosol] + H+ [cytosol] + Phosphate [cytosol]. Dipeptide transport via ABC system ala-gln, encoded by k141_95_25.
- L-alanylglycine [extracellular space] + ATP [cytosol] + H2O [cytosol] → ADP [cytosol] + L-alanylglycine [cytosol] + H+ [cytosol] + Phosphate [cytosol]. Dipeptide transport via ABC system ala-gly, encoded by k141_95_25.
- Ala-His [extracellular space] + ATP [cytosol] + H2O [cytosol] → ADP [cytosol] + Ala-His [cytosol] + H+ [cytosol] + Phosphate [cytosol]. Dipeptide transport via ABC system ala-his, encoded by k141_95_25.
- Ala-Leu [extracellular space] + ATP [cytosol] + H2O [cytosol] → ADP [cytosol] + Ala-Leu [cytosol] + H+ [cytosol] + Phosphate [cytosol]. Dipeptide transport via ABC system ala-leu, encoded by k141_95_25.
- Ala-L-Thr-L [extracellular space] + ATP [cytosol] + H2O [cytosol] → ADP [cytosol] + Ala-L-Thr-L [cytosol] + H+ [cytosol] + Phosphate [cytosol]. Dipeptide transport via ABC system ala-thr, encoded by k141_95_25.
- L-Alanine [extracellular space] + ATP [cytosol] + H2O [cytosol] → ADP [cytosol] + L-Alanine [cytosol] + H+ [cytosol] + Phosphate [cytosol]. L-alanine transport via ABC system, encoded by k141_136_34 or k141_147_10 or k141_147_11 or k141_166_23 or k141_166_24 or (k141_149_4 and k141_149_5 and k141_149_6 and k141_149_7).
- Arbutin [extracellular space] + Phosphoenolpyruvate [cytosol] → Arbutin 6-phosphate [cytosol] + Pyruvate [cytosol]. Arbutin transport via PEPPyr PTS, encoded by (k141_136_53 and k141_136_54) or (k141_136_53 and k141_82_54) or (k141_136_53 and k141_136_54 and k141_168_34).
- L-Arabinose [extracellular space] + ATP [cytosol] + H2O [cytosol] → ADP [cytosol] + L-Arabinose [cytosol] + H+ [cytosol] + Phosphate [cytosol]. L-arabinose transport via ABC system (EC 3.6.3.17), encoded by k141_149_25 and k141_31_39.
- L-Arabinose [extracellular space] + H+ [extracellular space] → L-Arabinose [cytosol] + H+ [cytosol]. L-arabinose transport via proton symport, encoded by k141_176_24 or k141_61_128.
- L-Arginine [extracellular space] + L Ornithine [cytosol] ⇌ L-Arginine [cytosol] + L Ornithine [extracellular space]. Arginineornithine antiporter, encoded by k141_120_10.
- L-Ascorbate [extracellular space] + Phosphoenolpyruvate [cytosol] → L-ascorbate-6-phosphate [cytosol] + Pyruvate [cytosol]. L-ascorbate transport via PEP:Pyr PTS, encoded by k141_136_53 and k141_136_54 and k141_92_2.
- L-Aspartate [extracellular space] + ATP [cytosol] + H2O [cytosol] → ADP [cytosol] + L-Aspartate [cytosol] + H+ [cytosol] + Phosphate [cytosol]. L-aspartate transport via ABC system (EC 3.6.3.21), encoded by k141_136_34 or k141_147_10 or k141_147_11 or k141_166_23 or k141_166_24 or (k141_147_10 and k141_147_11) or (k141_95_15 and k141_95_16 and k141_95_18).
- L-Aspartate [extracellular space] + H+ [extracellular space] → L-Aspartate [cytosol] + H+ [cytosol]. L aspartate reversible transport via proton symport, encoded by k141_9_5.
- Beta-Alanine [extracellular space] + H+ [extracellular space] → Beta-Alanine [cytosol] + H+ [cytosol]. Beta Alanine transport in via proton symport, encoded by k141_168_2.
- ATP [cytosol] + Biotin [extracellular space] + H2O [cytosol] → ADP [cytosol] + Biotin [cytosol] + H+ [cytosol] + Phosphate [cytosol]. Biotin ABC transporter, encoded by k141_158_42 and k141_158_43 and k141_158_44.
- ATP [cytosol] + Cadmium [cytosol] + H2O [cytosol] → ADP [cytosol] + Cadmium [extracellular space] + H+ [cytosol] + Phosphate [cytosol]. Cadmium transport out via ABC system (EC 3.6.3.3, 3.6.3.46), encoded by k141_130_5 or k141_15_25 or k141_40_27.
- ATP [cytosol] + Cellobiose [extracellular space] + H2O [cytosol] → ADP [cytosol] + Cellobiose [cytosol] + H+ [cytosol] + Phosphate [cytosol]. Cellobiose transport via ATP transporter, encoded by k141_106_34.
- ATP [cytosol] + Choline sulfate [extracellular space] + H2O [cytosol] → ADP [cytosol] + Choline sulfate [cytosol] + H+ [cytosol] + Phosphate [cytosol]. Choline sulfate transport in via ABC system, encoded by k141_5_1 and k141_5_2 and k141_5_3 and k141_5_4.
- ATP [cytosol] + L-Carnitine [extracellular space] + H2O [cytosol] → ADP [cytosol] + L-Carnitine [cytosol] + H+ [cytosol] + Phosphate [cytosol]. L-carnitine transport via ABC system, encoded by (k141_5_4 and k141_61_18) or (k141_5_1 and k141_5_2 and k141_5_3 and k141_5_4).
- ATP [cytosol] + L-Cystathionine [extracellular space] + H2O [cytosol] → ADP [cytosol] + L-Cystathionine [cytosol] + H+ [cytosol] + Phosphate [cytosol]. L cystine transport via ABC system, no gene assigned.
- ATP [cytosol] + L-Cysteine [extracellular space] + H2O [cytosol] → ADP [cytosol] + L-Cysteine [cytosol] + H+ [cytosol] + Phosphate [cytosol]. L-cysteine transport via ABC system (EC 3.6.3.21), encoded by k141_136_34 or k141_147_10 or k141_147_11 or k141_166_23 or k141_166_24 or (k141_136_35 and k141_147_10 and k141_166_25).
- Cytidine [extracellular space] + H+ [extracellular space] → Cytidine [cytosol] + H+ [cytosol]. Cytidine transport in via proton symport, encoded by k141_119_32.
- Chloride [extracellular space] ⇌ Chloride [cytosol]. Major Facilitator(MFS) TCDB:2.A.1.14.6, encoded by k141_133_18.
- D-Alanine [extracellular space] + H+ [extracellular space] → D-Alanine [cytosol] + H+ [cytosol]. D-alanine transport via proton symport, encoded by k141_110_47 or k141_31_3 or k141_5_34.
- Dodecanoate (n-C12:0) [periplasm] + H+ [periplasm] → Dodecanoate (n-C12:0) [cytosol] + H+ [cytosol]. Dodecanoate transport via proton symport, no gene assigned.
- Dextrin [extracellular space] + H+ [extracellular space] → Dextrin [cytosol] + H+ [cytosol]. Dextrin transport in via proton symport, no gene assigned.
- Dihydroxyacetone [extracellular space] ⇌ Dihydroxyacetone [cytosol]. Dihydroxyacetone transport via facilitated diffusion, encoded by k141_95_77.
- Ala L asp L [extracellular space] + ATP [cytosol] + H2O [cytosol] → ADP [cytosol] + Ala L asp L [cytosol] + H+ [cytosol] + Phosphate [cytosol]. Dipeptide transport via ABC system  ala asp, encoded by k141_95_25 or (k141_166_31 and k141_166_33 and k141_166_34 and k141_166_35).
- ATP [cytosol] + Gly glu L [extracellular space] + H2O [cytosol] → ADP [cytosol] + Gly glu L [cytosol] + H+ [cytosol] + Phosphate [cytosol]. Dipeptide transport via ABC system  gly glu, encoded by k141_95_25 or (k141_166_31 and k141_166_33 and k141_166_34 and k141_166_35).
- ATP [cytosol] + H2O [cytosol] + Met L ala L C8H16N2O3S [extracellular space] → ADP [cytosol] + H+ [cytosol] + Met L ala L C8H16N2O3S [cytosol] + Phosphate [cytosol]. Dipeptide transport via ABC system  met ala, encoded by k141_95_25 or (k141_166_31 and k141_166_33 and k141_166_34 and k141_166_35).
- ATP [cytosol] + Gly asp L [extracellular space] + H2O [cytosol] → ADP [cytosol] + Gly asp L [cytosol] + H+ [cytosol] + Phosphate [cytosol]. Dipeptide transport via ABC system  gly asp, encoded by k141_95_25 or (k141_166_31 and k141_166_33 and k141_166_34 and k141_166_35).
- ATP [cytosol] + Gly pro L C7H12N2O3 [extracellular space] + H2O [cytosol] → ADP [cytosol] + Gly pro L C7H12N2O3 [cytosol] + H+ [cytosol] + Phosphate [cytosol]. Dipeptide transport via ABC system  gly pro L, encoded by k141_95_25 or (k141_166_31 and k141_166_33 and k141_166_34 and k141_166_35).
- ATP [cytosol] + Cys Gly [extracellular space] + H2O [cytosol] → ADP [cytosol] + Cys Gly [cytosol] + H+ [cytosol] + Phosphate [cytosol]. Dipeptide transport via ABC system  cgly, encoded by k141_95_25 or (k141_166_31 and k141_166_33 and k141_166_34 and k141_166_35).
- Ala L glu L [extracellular space] + ATP [cytosol] + H2O [cytosol] → ADP [cytosol] + Ala L glu L [cytosol] + H+ [cytosol] + Phosphate [cytosol]. Dipeptide transport via ABC system  ala glu, encoded by k141_95_25 or (k141_166_31 and k141_166_33 and k141_166_34 and k141_166_35).
- ATP [cytosol] + Gly asn L [extracellular space] + H2O [cytosol] → ADP [cytosol] + Gly asn L [cytosol] + H+ [cytosol] + Phosphate [cytosol]. Dipeptide transport via ABC system  gly asn, encoded by k141_95_25 or (k141_166_31 and k141_166_33 and k141_166_34 and k141_166_35).
- 5'-deoxyribose [cytosol] → 5'-deoxyribose [extracellular space]. 5-Deoxy-D-ribose transport by diffusion, no gene assigned.
- H+ [extracellular space] + D-Serine [extracellular space] → H+ [cytosol] + D-Serine [cytosol]. D-serine transport via proton symport, encoded by k141_110_47 or k141_31_3 or k141_5_34.
- ATP [cytosol] + Fe2+ [extracellular space] + H2O [cytosol] → ADP [cytosol] + Fe2+ [cytosol] + H+ [cytosol] + Phosphate [cytosol]. Iron (II) transport via ABC system, encoded by k141_158_19 or k141_158_20 or k141_158_21 or k141_158_22 or k141_176_73 or (k141_109_6 and k141_109_8) or (k141_109_6 and k141_158_19) or (k141_176_72 and k141_176_73) or (k141_109_7 and k141_109_8 and k141_158_19).
- ATP [cytosol] + Fe(III)dicitrate [extracellular space] + H2O [cytosol] → ADP [cytosol] + 2 Citrate [cytosol] + Iron (Fe3+) [cytosol] + H+ [cytosol] + Phosphate [cytosol]. Iron transport from ferric-dicitrate via ABC system, encoded by k141_109_6.
- Acetate [extracellular space] + Citrate [cytosol] → Acetate [cytosol] + Citrate [extracellular space]. Citrate transport via acetate antiport, encoded by k141_89_68.
- Citrate [extracellular space] + H+ [extracellular space] + Magnesium [extracellular space] → Citrate [cytosol] + H+ [cytosol] + Magnesium [cytosol]. Citrate transport in via Mg complex, encoded by k141_53_36.
- Magnesium [cytosol] ⇌ Magnesium [extracellular space]. Magnesium transport in/out via permease (no H+), encoded by k141_162_41 or k141_172_21 or k141_176_41 or k141_176_67 or k141_36_22 or k141_5_24 or k141_65_7.
- H+ [extracellular space] + Isocitrate [extracellular space] + Magnesium [extracellular space] → H+ [cytosol] + Isocitrate [cytosol] + Magnesium [cytosol]. Isocitrate transport in via Mg complex, encoded by k141_53_36.
- ATP [cytosol] + H2O [cytosol] + Magnesium [extracellular space] → ADP [cytosol] + H+ [cytosol] + Magnesium [cytosol] + Phosphate [cytosol]. Magnesium transport via ABC system (EC 3.6.3.2), encoded by k141_168_9 or k141_5_24.
- Citrate [extracellular space] + H+ [extracellular space] + Manganese [extracellular space] → Citrate [cytosol] + H+ [cytosol] + Manganese [cytosol]. Citrate transport in via Mn complex, encoded by k141_53_36.
- 2 H+ [extracellular space] + Manganese [cytosol] → 2 H+ [cytosol] + Manganese [extracellular space]. Mn2t, encoded by k141_82_45.
- ATP [cytosol] + H2O [cytosol] + Manganese [extracellular space] → ADP [cytosol] + H+ [cytosol] + Manganese [cytosol] + Phosphate [cytosol]. Manganese transport via ABC system (EC 3.6.3.35), encoded by k141_55_19 or (k141_5_35 and k141_5_36) or (k141_100_2 and k141_5_35 and k141_5_36) or (k141_5_35 and k141_5_36 and k141_5_37).
- H+ [extracellular space] + Manganese [extracellular space] → H+ [cytosol] + Manganese [cytosol]. Manganese transport in via proton symport, encoded by k141_100_4 or k141_82_45.
- Citrate [extracellular space] + H+ [extracellular space] + Nickel [extracellular space] → Citrate [cytosol] + H+ [cytosol] + Nickel [cytosol]. Citrate transport in via Ni complex, encoded by k141_53_36.
- Nickel [cytosol] ⇌ Nickel [extracellular space]. Nickel transport in/out via permease(noH+), no gene assigned.
- ATP [cytosol] + H2O [cytosol] + Nickel [extracellular space] → ADP [cytosol] + H+ [cytosol] + Nickel [cytosol] + Phosphate [cytosol]. Nickel transport via ABC system (EC 3.6.3.24), encoded by k141_158_31 or k141_168_7 or k141_65_11.
- Citrate [extracellular space] + Co2+ [extracellular space] + H+ [extracellular space] → Citrate [cytosol] + Co2+ [cytosol] + H+ [cytosol]. Citrate transport in via Co complex, encoded by k141_53_36.
- Co2+ [cytosol] ⇌ Co2+ [extracellular space]. Cobalt (Co+2) transport via diffusion (extracellular to cytoplasm), encoded by k141_162_41 or k141_172_21 or k141_36_22 or k141_5_24 or k141_65_7.
- ATP [cytosol] + Co2+ [extracellular space] + H2O [cytosol] → ADP [cytosol] + Co2+ [cytosol] + H+ [cytosol] + Phosphate [cytosol]. Cobalt transport via ABC system, encoded by k141_158_43 or k141_65_11 or k141_92_34 or (k141_158_42 and k141_158_43 and k141_158_44).
- Calcium [extracellular space] + Citrate [extracellular space] + H+ [extracellular space] → Calcium [cytosol] + Citrate [cytosol] + H+ [cytosol]. Citrate transport in via Ca complex, encoded by k141_53_36.
- ATP [cytosol] + Calcium [cytosol] + H2O [cytosol] → ADP [cytosol] + Calcium [extracellular space] + H+ [cytosol] + Phosphate [cytosol]. Calcium efflux  via ABC system (EC 3.6.3.8), encoded by k141_57_1 or k141_5_7 or k141_61_135.
- Citrate [extracellular space] + H+ [extracellular space] + Zinc [extracellular space] → Citrate [cytosol] + H+ [cytosol] + Zinc [cytosol]. Citrate transport in via Zn complex, encoded by k141_53_36.
- ATP [cytosol] + 2 Citrate [extracellular space] + Iron (Fe3+) [extracellular space] + H2O [cytosol] → ADP [cytosol] + 2 Citrate [cytosol] + Iron (Fe3+) [cytosol] + H+ [cytosol] + Phosphate [cytosol]. Iron  III  dicitrate transport via ABC system, encoded by k141_109_6 or k141_142_28 or k141_158_22 or k141_24_9.
- ATP [cytosol] + Iron (Fe3+) [extracellular space] + H2O [cytosol] → ADP [cytosol] + Iron (Fe3+) [cytosol] + H+ [cytosol] + Phosphate [cytosol]. Iron (III) transport via ABC system (EC 3.6.3.30), encoded by k141_100_3 or k141_109_7 or k141_158_22 or k141_24_9 or k141_53_21 or k141_5_35 or k141_92_26 or (k141_100_3 and k141_109_7) or (k141_100_3 and k141_158_22) or (k141_106_34 and k141_109_7) or (k141_109_6 and k141_109_8) or (k141_109_7 and k141_53_21) or (k141_109_7 and k141_5_35) or (k141_158_22 and k141_53_21) or (k141_158_22 and k141_5_35).
- D-Fructose [extracellular space] + Phosphoenolpyruvate [cytosol] → D-Fructose 1-phosphate [cytosol] + Pyruvate [cytosol]. D-fructose transport via PEP:Pyr PTS, encoded by k141_133_15 or k141_162_25 or (k141_172_8 and k141_172_9) or (k141_18_4 and k141_18_5) or (k141_21_3 and k141_21_4) or (k141_133_15 and k141_136_53 and k141_136_54) or (k141_136_53 and k141_136_54 and k141_162_25) or (k141_136_53 and k141_136_54 and k141_162_26) or (k141_136_53 and k141_136_54 and k141_162_27) or (k141_162_25 and k141_162_27 and k141_68_9) or (k141_52_8 and k141_68_10 and k141_68_9) or (k141_68_10 and k141_68_8 and k141_68_9) or (k141_162_24 and k141_52_7 and k141_68_10 and k141_68_9) or (k141_136_53 and k141_136_54 and k141_52_10 and k141_52_7 and k141_52_8 and k141_52_9).
- Fumarate [extracellular space] + H+ [extracellular space] → Fumarate [cytosol] + H+ [cytosol]. Fumarate reversible transport via symport, encoded by k141_149_35.
- D-Galactonate [extracellular space] + H+ [extracellular space] → D-Galactonate [cytosol] + H+ [cytosol]. D-galactonate transport via proton symport, reversible, encoded by k141_119_12.
- D Galactarate [extracellular space] + H+ [extracellular space] → D Galactarate [cytosol] + H+ [cytosol]. Galactarate transport in via proton symport, encoded by k141_119_12.
- ATP [cytosol] + Galactomannan(n=4 repeat units mannose, alpha-1,4 man) [extracellular space] + H2O [cytosol] → ADP [cytosol] + Galactomannan(n=4 repeat units mannose, alpha-1,4 man) [cytosol] + H+ [cytosol] + Phosphate [cytosol]. Galactomannan transport via ABC system, encoded by k141_166_31 and k141_166_33 and k141_166_34 and k141_166_35 and k141_166_36.
- ATP [cytosol] + Galactomannan(n=6 repeat units mannose, alpha-1,4 man) [extracellular space] + H2O [cytosol] → ADP [cytosol] + Galactomannan(n=6 repeat units mannose, alpha-1,4 man) [cytosol] + H+ [cytosol] + Phosphate [cytosol]. Galactomannan transport via ABC system, encoded by k141_166_31 and k141_166_33 and k141_166_34 and k141_166_35 and k141_166_36.
- Galactitol [extracellular space] + Phosphoenolpyruvate [cytosol] → Galactitol 1-phosphate [cytosol] + Pyruvate [cytosol]. Galactitol transport via PEP:Pyr PTS, encoded by (k141_0_13 and k141_40_11) or (k141_136_53 and k141_136_54) or (k141_0_13 and k141_40_11 and k141_40_13) or (k141_0_25 and k141_40_11 and k141_40_13) or (k141_0_13 and k141_136_53 and k141_136_54 and k141_40_11).
- D-Galacturonate [extracellular space] + H+ [extracellular space] → D-Galacturonate [cytosol] + H+ [cytosol]. D-galacturonate transport via proton symport, reversible, encoded by k141_119_12.
- ATP [cytosol] + D-Galactose [extracellular space] + H2O [cytosol] → ADP [cytosol] + D-Galactose [cytosol] + H+ [cytosol] + Phosphate [cytosol]. D-galactose transport via ABC system (EC 3.6.3.17), encoded by k141_61_20.
- D-Galactose [extracellular space] + H+ [extracellular space] → D-Galactose [cytosol] + H+ [cytosol]. D galactose transport in via proton symport, encoded by k141_176_24.
- D-Glucosamine [extracellular space] + Phosphoenolpyruvate [cytosol] → D-Glucosamine 6-phosphate [cytosol] + Pyruvate [cytosol]. D-glucosamine transport via PEP:Pyr PTS, encoded by k141_110_57 or k141_168_34 or (k141_136_53 and k141_136_54) or (k141_136_53 and k141_136_54 and k141_95_44).
- D Gluconate [extracellular space] + H+ [extracellular space] → D Gluconate [cytosol] + H+ [cytosol]. D gluconate transport via proton symport, no gene assigned.
- D-Glucuronate [extracellular space] + H+ [extracellular space] → D-Glucuronate [cytosol] + H+ [cytosol]. D-glucuronate transport via proton symport, reversible, encoded by k141_119_12 or k141_168_40.
- ATP [cytosol] + D-Glucose [extracellular space] + H2O [cytosol] → ADP [cytosol] + D-Glucose [cytosol] + H+ [cytosol] + Phosphate [cytosol]. D-glucose transport via ABC system (EC 3.6.3.17), encoded by k141_61_127 or k141_61_20 or (k141_61_127 and k141_61_128 and k141_68_1) or (k141_61_20 and k141_61_21 and k141_68_1).
- D-Glucose [extracellular space] + Phosphoenolpyruvate [cytosol] → D-Glucose 6-phosphate [cytosol] + Pyruvate [cytosol]. D-glucose transport via PEP:Pyr PTS, encoded by k141_168_34 or k141_40_90 or k141_53_16 or (k141_168_44 and k141_178_63) or (k141_136_53 and k141_136_54 and k141_162_25) or (k141_136_53 and k141_136_54 and k141_162_26) or (k141_136_53 and k141_136_54 and k141_162_27) or (k141_136_53 and k141_136_54 and k141_95_44) or (k141_136_53 and k141_136_54 and k141_168_43 and k141_95_44) or (k141_136_53 and k141_136_54 and k141_178_7 and k141_95_44).
- ATP [cytosol] + L-Glutamine [extracellular space] + H2O [cytosol] → ADP [cytosol] + L-Glutamine [cytosol] + H+ [cytosol] + Phosphate [cytosol]. L-glutamine transport via ABC system (EC 3.6.3.21), encoded by k141_111_26 or k141_122_12 or k141_136_34 or k141_147_10 or k141_147_11 or k141_166_23 or k141_166_24 or (k141_147_10 and k141_95_15) or (k141_55_16 and k141_55_17) or (k141_95_15 and k141_95_16 and k141_95_17 and k141_95_18).
- ATP [cytosol] + Beta-1,3/1,4-glucan (Barley, n=6, Glc beta1->3,4 Glc) [extracellular space] + H2O [cytosol] → ADP [cytosol] + Beta-1,3/1,4-glucan (Barley, n=6, Glc beta1->3,4 Glc) [cytosol] + H+ [cytosol] + Phosphate [cytosol]. Glucan transport via ATP transporter, no gene assigned.
- ATP [cytosol] + Beta-1,3/1,4-glucan (Barley, n=4, Glc beta1->3,4 Glc) [extracellular space] + H2O [cytosol] → ADP [cytosol] + Beta-1,3/1,4-glucan (Barley, n=4, Glc beta1->3,4 Glc) [cytosol] + H+ [cytosol] + Phosphate [cytosol]. Glucan transport via ATP transporter, no gene assigned.
- ATP [cytosol] + L-Glutamate [extracellular space] + H2O [cytosol] → ADP [cytosol] + L-Glutamate [cytosol] + H+ [cytosol] + Phosphate [cytosol]. L-glutamate transport via ABC system (EC 3.6.3.21), encoded by k141_136_34 or k141_147_10 or k141_147_11 or k141_166_23 or k141_166_24 or (k141_136_34 and k141_136_35) or (k141_147_10 and k141_147_11) or (k141_95_15 and k141_95_16 and k141_95_18).
- L-Glutamate [extracellular space] + H+ [extracellular space] → L-Glutamate [cytosol] + H+ [cytosol]. L glutamate transport via proton symport  reversible, encoded by k141_9_5.
- L-Glutamate [extracellular space] + Sodium [extracellular space] → L-Glutamate [cytosol] + Sodium [cytosol]. Na+/glutamate symport, encoded by k141_149_35 or k141_9_5.
- ATP [cytosol] + Glycine betaine [extracellular space] + H2O [cytosol] → ADP [cytosol] + Glycine betaine [cytosol] + H+ [cytosol] + Phosphate [cytosol]. Glycine betaine transport via ABC system, encoded by k141_61_17 or (k141_176_76 and k141_176_77) or (k141_5_4 and k141_61_18) or (k141_61_17 and k141_61_18) or (k141_5_1 and k141_5_2 and k141_5_3 and k141_5_4).
- ATP [cytosol] + Glycerol 3-phosphate [extracellular space] + H2O [cytosol] → ADP [cytosol] + Glycerol 3-phosphate [cytosol] + H+ [cytosol] + Phosphate [cytosol]. Sn-Glycerol 3-phosphate transport via ABC system (EC 3.6.3.20), encoded by (k141_26_12 and k141_61_127) or (k141_61_127 and k141_61_128 and k141_68_1).
- ATP [cytosol] + Gly-Cys [extracellular space] + H2O [cytosol] → ADP [cytosol] + Gly-Cys [cytosol] + Phosphate [cytosol]. Gly-Cys ABC transporters, encoded by k141_95_25.
- ATP [cytosol] + Gly-Gln [extracellular space] + H2O [cytosol] → ADP [cytosol] + Gly-Gln [cytosol] + H+ [cytosol] + Phosphate [cytosol]. Dipeptide transport via ABC system gly-gln, encoded by k141_95_25.
- ATP [cytosol] + Glycine-glycine-glutamine tripeptide [extracellular space] + H2O [cytosol] → ADP [cytosol] + Glycine-glycine-glutamine tripeptide [cytosol] + H+ [cytosol] + Phosphate [cytosol]. Tripeptide transport, encoded by k141_95_25.
- ATP [cytosol] + Gly-Leu [extracellular space] + H2O [cytosol] → ADP [cytosol] + Gly-Leu [cytosol] + Phosphate [cytosol]. Gly-Leu ABC transporters, encoded by k141_95_25.
- ATP [cytosol] + Gly-Met [extracellular space] + H2O [cytosol] → ADP [cytosol] + Gly-Met [cytosol] + H+ [cytosol] + Phosphate [cytosol]. Dipeptide transport via ABC system gly-met, encoded by k141_95_25.
- ATP [cytosol] + Gly-Phe [extracellular space] + H2O [cytosol] → ADP [cytosol] + Gly-Phe [cytosol] + Phosphate [cytosol]. Gly-Phe ABC transporters, encoded by k141_95_25.
- ATP [cytosol] + Gly-Tyr [extracellular space] + H2O [cytosol] → ADP [cytosol] + Gly-Tyr [cytosol] + Phosphate [cytosol]. Gly-Try ABC transporters, encoded by k141_95_25.
- ATP [cytosol] + Glycine [periplasm] + H2O [cytosol] → ADP [cytosol] + Glycine [cytosol] + H+ [cytosol] + Phosphate [cytosol]. Glycine transport via ABC system, encoded by (k141_136_35 and k141_55_16) or (k141_149_4 and k141_149_5 and k141_149_6 and k141_149_7).
- ATP [cytosol] + Reduced glutathione [extracellular space] + H2O [cytosol] → ADP [cytosol] + Reduced glutathione [cytosol] + H+ [cytosol] + Phosphate [cytosol]. Glutathione transport, encoded by k141_158_33 or k141_61_9 or (k141_136_35 and k141_147_10) or (k141_158_31 and k141_61_9).
- Hydrogen sulfide [cytosol] ⇌ Hydrogen sulfide [extracellular space]. H2s transport (diffusion), spontaneous (no gene).
- ATP [cytosol] + H2O [cytosol] + Bicarbonate [extracellular space] → ADP [cytosol] + H+ [cytosol] + Bicarbonate [cytosol] + Phosphate [cytosol]. Bicarbonate transport via ABC, encoded by k141_61_13.
- ATP [cytosol] + H2O [cytosol] + Protoheme [extracellular space] → ADP [cytosol] + H+ [cytosol] + Protoheme [cytosol] + Phosphate [cytosol]. Heme transport via ABC system (EC 3.6.3.41), encoded by k141_109_7.
- ATP [cytosol] + H2O [cytosol] + Hexanesulfonate [extracellular space] → ADP [cytosol] + H+ [cytosol] + Hexanesulfonate [cytosol] + Phosphate [cytosol]. Hexanesulfonate transport via ABC system, encoded by k141_61_13.